Reactions with no subsystem in Lactiplantibacillus plantarum (part 1 of 2)
Subsystem of Lactobacillus plantarum strain HFC8 (Tjmoutinho/Lactobacillus), a genome-scale metabolic model of Lactiplantibacillus plantarum. It holds 280 reactions and 247 genes.

1. N-Acyl-L-aspartate amidohydrolase, EC 3.5.1.15
   H2O + N-Acyl-L-aspartate ⇌ L-Aspartate + Carboxylic acid  (cytosol)
   Genes: 1590_._154_._peg_._1056

2. aminopeptidase, EC 3.4.13.18
   H2O + gly-asp-L ⇌ Glycine + L-Aspartate  (cytosol)
   Genes: 1590_._154_._peg_._2068 or 1590_._154_._peg_._137

3. Gly-Phe aminopeptidase, EC 3.4.11.2
   H2O + Gly-Phe ⇌ Glycine + L-Phenylalanine  (cytosol)
   Genes: 1590_._154_._peg_._2068 or 1590_._154_._peg_._137

4. aminopeptidase, EC 3.4.13.18
   H2O + L-alanylglycine ⇌ Glycine + L-Alanine  (cytosol)
   Genes: 1590_._154_._peg_._2068 or 1590_._154_._peg_._137

5. Gly-Try aminopeptidase, EC 3.4.11.2
   H2O + Gly-Tyr ⇌ Glycine + L-Tyrosine  (cytosol)
   Genes: 1590_._154_._peg_._2068 or 1590_._154_._peg_._137

6. aminopeptidase, EC 3.4.13.18
   H2O + Gly-Gln ⇌ Glycine + L-Glutamine  (cytosol)
   Genes: 1590_._154_._peg_._2068 or 1590_._154_._peg_._137

7. Gly-Cys aminopeptidase, EC 3.4.11.2
   H2O + Gly-Cys ⇌ Glycine + L-Cysteine  (cytosol)
   Genes: 1590_._154_._peg_._2068 or 1590_._154_._peg_._137

8. methionyl aminopeptidase
   H2O + gly-glu-L ⇌ L-Glutamate + Glycine  (cytosol)
   Genes: 1590_._154_._peg_._2068 or 1590_._154_._peg_._137

9. 10-Formyltetrahydrofolate:L-glutamate ligase (ADP-forming), EC 6.3.2.12, 6.3.2.17
   ATP + L-Glutamate + 10-Formyltetrahydrofolate → ADP + Phosphate + H+ + 10-Formyl-THF-L-glutamate  (cytosol)
   Genes: (1590_._154_._peg_._1603 or 1590_._154_._peg_._783) and (1590_._154_._peg_._1603 or 1590_._154_._peg_._783)

10. methionyl aminopeptidase
   H2O + ala-L-glu-L ⇌ L-Glutamate + L-Alanine  (cytosol)
   Genes: 1590_._154_._peg_._2068 or 1590_._154_._peg_._137

11. 4-Hydroxy-L-glutamate:2-oxoglutarate aminotransferase, EC 2.6.1.23
   2-Oxoglutarate + 4-Hydroxy-L-glutamate ⇌ L-Glutamate + 4-Hydroxy-2-oxoglutarate  (cytosol)
   Genes: 1590_._154_._peg_._1110 or 1590_._154_._peg_._1111 or 1590_._154_._peg_._2554 or 1590_._154_._peg_._268 or 1590_._154_._peg_._2882 or 1590_._154_._peg_._3035 or 1590_._154_._peg_._3037

12. ATP:L-glutamate 1-phosphotransferase, EC 2.7.2.13
   ATP + L-Glutamate + H+ ⇌ ADP + L-Glutamyl 1-phosphate  (cytosol)
   Genes: 1590_._154_._peg_._2479

13. GramPositiveBiomass auto biomass
   41.2914 ATP + 0.00793966 NAD + 0.00793966 NADP + 0.00793966 CoA + 0.00793966 FAD + 0.00793966 Pyridoxal phosphate + 0.00793966 S-Adenosyl-L-methionine + 0.261005 L-Glutamate + 0.00793966 Heme + 0.00793966 Mn2+ + 0.409331 Glycine + 0.00793966 Zn2+ + 0.267561 L-Alanine + 0.0424026 GTP + 0.323695 L-Lysine + 0.148326 L-Aspartate + 0.00793966 GSH + 0.00793966 Sulfate + 0.193398 L-Arginine + 0.0261242 CTP + 0.261005 L-Glutamine + 0.216753 L-Serine + 0.00793966 TPP + 0.00793966 Cu2+ + 0.113498 L-Methionine + 0.0282247 UTP + 0.00793966 Ca2+ + 0.0544956 L-Tryptophan + 0.176189 L-Phenylalanine + 41.257 H+ + 0.11104 L-Tyrosine + 0.056954 L-Cysteine + 0.00793966 Tetrahydrofolate + 0.00793966 Cl- + 0.34746 L-Leucine + 0.0149667 dATP + 0.00793966 Putrescine + 0.0819482 L-Histidine + 0.161028 L-Proline + 0.148326 L-Asparagine + 0.00793966 Co2+ + 0.307716 L-Valine + 0.186842 L-Threonine + 0.00793966 Calomide + 0.00793966 10-Formyltetrahydrofolate + 0.00793966 K+ + 0.00793966 Riboflavin + 0.0119083 dGTP + 0.00793966 Mg + 0.00793966 Spermidine + 0.270429 L-Isoleucine + 0.00793966 5-Methyltetrahydrofolate + 0.0119083 dCTP + 0.0149667 TTP + 0.00793966 Siroheme + 0.00180606 Bactoprenyl diphosphate + 0.00793966 Fe2+ + 0.00793966 fe3 + 0.00180606 tcam + 0.00793966 ACP + 0.00793966 2-Demethylmenaquinone 8 + 0.00793966 Menaquinone 8 + 0.00858713 phosphatidylethanolamine dioctadecanoyl + 0.00858713 Phosphatidylglycerol dioctadecanoyl + 0.00793966 Ubiquinone-8 + 0.00180606 Peptidoglycan polymer (n subunits) + 0.00180606 glycerol teichoic acid (n=45), linked, unsubstituted + 0.00180606 glycerol teichoic acid (n=45), linked, D-ala substituted + 0.00180606 glycerol teichoic acid (n=45), linked, glucose substituted + 0.00858713 Diisoheptadecanoylphosphatidylethanolamine + 0.00858713 Dianteisoheptadecanoylphosphatidylethanolamine + 0.00858713 Diisoheptadecanoylphosphatidylglycerol + 0.00858713 Dianteisoheptadecanoylphosphatidylglycerol + 0.00180606 Stearoyllipoteichoic acid (n=24), linked, unsubstituted + 0.00180606 Isoheptadecanoyllipoteichoic acid (n=24), linked, unsubstituted + 0.00180606 Anteisoheptadecanoyllipoteichoic acid (n=24), linked, unsubstituted + 0.00180606 Stearoyllipoteichoic acid (n=24), linked, glucose substituted + 0.00180606 Isoheptadecanoyllipoteichoic acid (n=24), linked, glucose substituted + 0.00180606 Anteisoheptadecanoyllipoteichoic acid (n=24), linked, glucose substituted + 0.00180606 Stearoyllipoteichoic acid (n=24), linked, N-acetyl-D-glucosamine + 0.00180606 Isoheptadecanoyllipoteichoic acid (n=24), linked, N-acetyl-D-glucosamine + 0.00180606 Anteisoheptadecanoyllipoteichoic acid (n=24), linked, N-acetyl-D-glucosamine + 0.00180606 Stearoyllipoteichoic acid (n=24), linked, D-alanine substituted + 0.00180606 Isoheptadecanoyllipoteichoic acid (n=24), linked, D-alanine substituted + 0.00180606 Anteisoheptadecanoyllipoteichoic acid (n=24), linked, D-alanine substituted + 0.00858713 Stearoylcardiolipin (B. subtilis) + 0.00858713 Isoheptadecanoylcardiolipin (B. subtilis) + 0.00858713 Anteisoheptadecanoylcardiolipin (B. subtilis) + Protein biosynthesis + DNA replication + RNA transcription → 45.354 H2O + 41.257 ADP + 41.2491 Phosphate + 0.184896 PPi + 0.00793966 Dimethylbenzimidazole + 0.00793966 Cobinamide + Biomass + 0.00793966 apo-ACP + 0.00722423 Peptidoglycan polymer (n-1 subunits)  (cytosol)

14. Teichoic acid (glucose substituted) export, EC 3.6.3.40
   Prenol-45n teichoic acid-glucose substituted + Peptidoglycan polymer (n-1 subunits) ⇌ H+ + Undecaprenylphosphate + glycerol teichoic acid (n=45), linked, glucose substituted  (cytosol)
   Genes: 1590_._154_._peg_._2171 and 1590_._154_._peg_._2172

15. Teichoic acid (unsubstituted) export, EC 3.6.3.40
   Prenol-45n teichoic acid + Peptidoglycan polymer (n-1 subunits) ⇌ H+ + Undecaprenylphosphate + glycerol teichoic acid (n=45), linked, unsubstituted  (cytosol)
   Genes: 1590_._154_._peg_._2171 and 1590_._154_._peg_._2172

16. Teichoic acid (D-alanine substituted) export, EC 3.6.3.40
   Prenol-45n teichoic acid-alanine substituted + Peptidoglycan polymer (n-1 subunits) ⇌ H+ + Undecaprenylphosphate + glycerol teichoic acid (n=45), linked, D-ala substituted  (cytosol)
   Genes: 1590_._154_._peg_._2171 and 1590_._154_._peg_._2172

17. Peptidoglycan subunit synthesis
   Undecaprenyl-diphospho-N-acetylmuramoyl--N-acetylglucosamine-L-ala-D-glu-meso-2-6-diaminopimeloyl-D-ala-D-ala + Peptidoglycan polymer (n-1 subunits) ⇌ Bactoprenyl diphosphate + Peptidoglycan polymer (n subunits)  (cytosol)
   Genes: 1590_._154_._peg_._279 or 1590_._154_._peg_._3041

18. methionyl aminopeptidase
   H2O + ala-L-Thr-L ⇌ L-Alanine + L-Threonine  (cytosol)
   Genes: 1590_._154_._peg_._2068 or 1590_._154_._peg_._137

19. aminopeptidase, EC 3.4.13.18
   H2O + Ala-Gln ⇌ L-Alanine + L-Glutamine  (cytosol)
   Genes: 1590_._154_._peg_._2068 or 1590_._154_._peg_._137

20. aminopeptidase, EC 3.4.13.18
   H2O + ala-L-asp-L ⇌ L-Alanine + L-Aspartate  (cytosol)
   Genes: 1590_._154_._peg_._2068 or 1590_._154_._peg_._137

21. aminopeptidase, EC 3.4.13.18
   H2O + Ala-His ⇌ L-Alanine + L-Histidine  (cytosol)
   Genes: 1590_._154_._peg_._2068 or 1590_._154_._peg_._137

22. methionyl aminopeptidase
   H2O + H+ + met-L-ala-L ⇌ L-Alanine + L-Methionine  (cytosol)
   Genes: 1590_._154_._peg_._2068 or 1590_._154_._peg_._137

23. aminopeptidase, EC 3.4.13.18
   H2O + Gly-Met ⇌ Glycine + L-Methionine  (cytosol)
   Genes: 1590_._154_._peg_._2068 or 1590_._154_._peg_._137

24. Gly-Leu aminopeptidase, EC 3.4.11.2
   H2O + Gly-Leu ⇌ Glycine + L-Leucine  (cytosol)
   Genes: 1590_._154_._peg_._2068 or 1590_._154_._peg_._137

25. Glycodeoxycholate amidohydrolase, EC 3.5.1.24
   H2O + Glycodeoxycholate ⇌ Glycine + Deoxycholate  (cytosol)
   Genes: 1590_._154_._peg_._497

26. methionyl aminopeptidase
   H2O + gly-asn-L ⇌ Glycine + L-Asparagine  (cytosol)
   Genes: 1590_._154_._peg_._2068 or 1590_._154_._peg_._137

27. Taurodeoxycholate amidohydrolase, EC 3.5.1.24
   H2O + Taurodeoxycholate ⇌ Taurine + Deoxycholate  (cytosol)
   Genes: 1590_._154_._peg_._497

28. L-Histidinol:NAD+ oxidoreductase, EC 1.1.1.23
   H2O + 2 NAD + L-Histidinol ⇌ 2 NADH + 3 H+ + L-Histidine  (cytosol)
   Genes: 1590_._154_._peg_._1017

29. thiazole phosphate synthesis
   ATP + L-Tyrosine + L-Cysteine + 1-deoxy-D-xylulose5-phosphate → H2O + CO2 + PPi + AMP + L-Alanine + 2 H+ + 4-Methyl-5--2-phosphoethyl-thiazole + 4-Hydroxy-benzylalcohol  (cytosol)
   Genes: 1590_._154_._peg_._3282 or 1590_._154_._peg_._662

30. O-Succinyl-L-homoserine succinate-lyase (adding cysteine), EC 2.5.1.48
   Succinate + H+ + Cystathionine ⇌ L-Cysteine + O-Succinyl-L-homoserine  (cytosol)
   Genes: 1590_._154_._peg_._1071

31. O-Acylcarnitine acylhydrolase, EC 3.1.1.28
   H2O + O-Acylcarnitine ⇌ Carboxylic acid + H+ + Carnitine  (cytosol)
   Genes: 1590_._154_._peg_._693

32. rxn07056, EC 3.5.1.1, 3.5.1.12, 3.5.1.19
   H2O + Amide ⇌ NH3 + Carboxylic acid  (cytosol)
   Genes: 1590_._154_._peg_._1028 or 1590_._154_._peg_._1657

33. palmitoyl-lipoteichoic acid synthesis (n=24), linked, glucose substituted, EC 2.4.1.52
   24 UDP-glucose + Palmitoyllipoteichoic acid (n=24), linked, unsubstituted ⇌ 24 UDP + Palmitoyllipoteichoic acid (n=24), linked, glucose substituted  (cytosol)
   Genes: 1590_._154_._peg_._2896 or 1590_._154_._peg_._2901 or 1590_._154_._peg_._2902 or 1590_._154_._peg_._2903

34. [Acyl-carrier-protein] acetyltransferase
   CoA + Myristoyl-ACP ⇌ Myristoyl-CoA + ACP  (cytosol)
   Genes: 1590_._154_._peg_._206

35. stearyl-ACP:[acyl-carrier-protein] transferase, EC 2.3.1.3
   CoA + H+ + Octodecanoyl-ACP ⇌ strcoa + ACP  (cytosol)
   Genes: 1590_._154_._peg_._206

36. 13-methyl-tetra-decanoyl-ACP:[acyl-carrier-protein] transferase, EC 2.3.1.0
   CoA + 2 H+ + 13-methyl-tetra-decanoyl-ACP ⇌ fa3coa + ACP  (cytosol)
   Genes: 1590_._154_._peg_._206

37. 2-methylbutanoyl-CoA:[acyl-carrier-protein] transferase, EC 2.3.1.0
   2-Methylbutyryl-CoA + ACP ⇌ CoA + H+ + 2-methylbutyryl-ACP  (cytosol)
   Genes: 1590_._154_._peg_._206

38. 4-methyl-3-oxo-hexanoyl-ACP:malonyl-[acyl-carrier-protein] C-acyltransferase (decarboxylating), EC 2.3.1.0
   Malonyl-acyl-carrierprotein- + 2-methylbutyryl-ACP → CO2 + ACP + 4-methyl-3-oxo-hexanoyl-ACP  (cytosol)
   Genes: (1590_._154_._peg_._204 or 1590_._154_._peg_._2353) and 1590_._154_._peg_._208

39. 2-methylpropionyl-CoA:[acyl-carrier-protein] transferase, EC 2.3.1.0
   Isobutyryl-CoA + ACP ⇌ CoA + H+ + isobutyryl-ACP  (cytosol)
   Genes: 1590_._154_._peg_._206

40. 2-methylpropionyl-ACP:malonyl-[acyl-carrier-protein] C-acyltransferase (decarboxylating), EC 2.3.1.0
   Malonyl-acyl-carrierprotein- + isobutyryl-ACP → CO2 + ACP + 4-methyl-3-oxo-pentanoyl-ACP  (cytosol)
   Genes: (1590_._154_._peg_._204 or 1590_._154_._peg_._2353) and 1590_._154_._peg_._208

41. 14-methyl-hexa-decanoyl-ACP:[acyl-carrier-protein] transferase, EC 2.3.1.0
   CoA + 2 H+ + 14-methyl-hexa-decanoyl-ACP ⇌ fa12coa + ACP  (cytosol)
   Genes: 1590_._154_._peg_._206

42. anteisoheptadecanoyl-glycerol-3-phosphate O-acyltransferase, EC 2.3.1.15
   Glycerol-3-phosphate + fa12coa → CoA + 1-anteisoheptadecanoyl-sn-glycerol 3-phosphate  (cytosol)

43. anteisoheptadecanoyl-1-acylglycerol-3-phosphate O-acyltransferase, EC 2.3.1.51
   fa12coa + 1-anteisoheptadecanoyl-sn-glycerol 3-phosphate → CoA + H+ + 1,2-dianteisoheptadecanoyl-sn-glycerol 3-phosphate  (cytosol)

44. anteisoheptadecanoyl-phosphatidate cytidylyltransferase, EC 2.7.7.41
   CTP + 1,2-dianteisoheptadecanoyl-sn-glycerol 3-phosphate ⇌ PPi + H+ + CDP-1,2-dianteisoheptadecanoylglycerol  (cytosol)
   Genes: 1590_._154_._peg_._541

45. anteisoheptadecanoyl-CDPdiacylglycerol:sn-glycerol-3-phosphate 3-phosphatidyltransferase, EC 2.7.8.5
   Glycerol-3-phosphate + CDP-1,2-dianteisoheptadecanoylglycerol ⇌ CMP + Dianteisoheptadecanoylphosphatidylglycerophosphate  (cytosol)
   Genes: 1590_._154_._peg_._767

46. anteisoheptadecanoyl-Phosphatidylglycerophosphate phosphohydrolase, EC 3.1.3.27
   H2O + Dianteisoheptadecanoylphosphatidylglycerophosphate → Phosphate + H+ + Dianteisoheptadecanoylphosphatidylglycerol  (cytosol)

47. anteisoheptadecanoyl-cardiolipin synthase
   2 Dianteisoheptadecanoylphosphatidylglycerol → Glycerol + Anteisoheptadecanoylcardiolipin (B. subtilis)  (cytosol)

48. Glycerophosphodiester phosphodiesterase (Glycerophosphoglycerol), EC 3.1.4.46
   H2O + Glycerophosphoglycerol ⇌ H+ + Glycerol-3-phosphate + Glycerol  (cytosol)
   Genes: 1590_._154_._peg_._1035 or 1590_._154_._peg_._122 or 1590_._154_._peg_._2918

49. isopentadecanoyl-CDPdiacylglycerol:sn-glycerol-3-phosphate 3-phosphatidyltransferase, EC 2.7.8.5
   Glycerol-3-phosphate + CDP-1,2-diisopentadecanoylglycerol ⇌ CMP + Diisopentadecanoylphosphatidylglycerophosphate  (cytosol)
   Genes: 1590_._154_._peg_._767

50. anteisopentadecanoyl-CDPdiacylglycerol:sn-glycerol-3-phosphate 3-phosphatidyltransferase, EC 2.7.8.5
   Glycerol-3-phosphate + CDP-1,2-dianteisopentadecanoylglycerol ⇌ CMP + Dianteisopentadecanoylphosphatidylglycerophosphate  (cytosol)
   Genes: 1590_._154_._peg_._767

51. Phosphatidylglycerol synthase (n-C16:0), EC 2.7.8.5
   Glycerol-3-phosphate + CDP-1,2-dihexadecanoylglycerol ⇌ CMP + Phosphatidylglycerophosphate dihexadecanoyl  (cytosol)
   Genes: 1590_._154_._peg_._767

52. Phosphatidylglycerol synthase (n-C18:1), EC 2.7.8.5
   Glycerol-3-phosphate + CDP-1,2-dioctadec-11-enoylglycerol ⇌ CMP + Phosphatidylglycerophosphate dioctadec-11-enoyl  (cytosol)
   Genes: 1590_._154_._peg_._767

53. isohexadecanoyl-CDPdiacylglycerol:sn-glycerol-3-phosphate 3-phosphatidyltransferase, EC 2.7.8.5
   Glycerol-3-phosphate + CDP-1,2-diisohexadecanoylglycerol ⇌ CMP + Diisohexadecanoylphosphatidylglycerophosphate  (cytosol)
   Genes: 1590_._154_._peg_._767

54. Phosphatidylglycerol synthase (n-C18:0), EC 2.7.8.5
   Glycerol-3-phosphate + CDP-1,2-dioctadecanoylglycerol ⇌ CMP + Phosphatidylglycerophosphate dioctadecanoyl  (cytosol)
   Genes: 1590_._154_._peg_._767

55. Phosphatidylglycerol synthase (n-C14:1), EC 2.7.8.5
   Glycerol-3-phosphate + CDP-1,2-ditetradec-7-enoylglycerol ⇌ CMP + Phosphatidylglycerophosphate ditetradec-7-enoyl  (cytosol)
   Genes: 1590_._154_._peg_._767

56. Phosphatidylglycerol synthase (n-C14:0), EC 2.7.8.5
   Glycerol-3-phosphate + CDP-1,2-ditetradecanoylglycerol ⇌ CMP + Phosphatidylglycerophosphate ditetradecanoyl  (cytosol)
   Genes: 1590_._154_._peg_._767

57. isoheptadecanoyl-CDPdiacylglycerol:sn-glycerol-3-phosphate 3-phosphatidyltransferase, EC 2.7.8.5
   Glycerol-3-phosphate + CDP-1,2-diisoheptadecanoylglycerol ⇌ CMP + Diisoheptadecanoylphosphatidylglycerophosphate  (cytosol)
   Genes: 1590_._154_._peg_._767

58. isoheptadecanoyl-Phosphatidylglycerophosphate phosphohydrolase, EC 3.1.3.27
   H2O + Diisoheptadecanoylphosphatidylglycerophosphate → Phosphate + H+ + Diisoheptadecanoylphosphatidylglycerol  (cytosol)

59. isoheptadecanoyl-cardiolipin synthase
   2 Diisoheptadecanoylphosphatidylglycerol → Glycerol + Isoheptadecanoylcardiolipin (B. subtilis)  (cytosol)

60. isotetradecanoyl-CDPdiacylglycerol:sn-glycerol-3-phosphate 3-phosphatidyltransferase, EC 2.7.8.5
   Glycerol-3-phosphate + CDP-1,2-diisotetradecanoylglycerol ⇌ CMP + Diisotetradecanoylphosphatidylglycerophosphate  (cytosol)
   Genes: 1590_._154_._peg_._767

61. Phosphatidylglycerol synthase (n-C12:0), EC 2.7.8.5
   Glycerol-3-phosphate + CDP-1,2-didodecanoylglycerol ⇌ CMP + Phosphatidylglycerophosphate didodecanoyl  (cytosol)
   Genes: 1590_._154_._peg_._767

62. Phosphatidylglycerol synthase (n-C16:1), EC 2.7.8.5
   Glycerol-3-phosphate + CDP-1,2-dihexadec-9-enoylglycerol ⇌ CMP + Phosphatidylglycerophosphate dihexadec-9-enoyl  (cytosol)
   Genes: 1590_._154_._peg_._767

63. Lysophospholipase L2 (2-acylglycerophosphotidate, n-C18:0), EC 3.1.1.5
   2 H+ + Glycerol-3-phosphate + ocdca → H2O + 2-octadecanoyl-sn-glycerol 3-phosphate  (cytosol)

64. Phospholipase A1 (phosphatidate, n-C18:0) (periplasm), EC 3.1.1.32
   H+ + ocdca + 2-octadecanoyl-sn-glycerol 3-phosphate → H2O + 1,2-dioctadecanoyl-sn-glycerol 3-phosphate  (cytosol)

65. CDP-diacylglycerol synthetase (n-C18:0), EC 2.7.7.41
   CTP + 1,2-dioctadecanoyl-sn-glycerol 3-phosphate ⇌ PPi + H+ + CDP-1,2-dioctadecanoylglycerol  (cytosol)
   Genes: 1590_._154_._peg_._541

66. Phosphatidate phosphatase (n-C18:0), EC 3.1.3.4
   H2O + 1,2-dioctadecanoyl-sn-glycerol 3-phosphate → Phosphate + H+ + 1,2-Diacyl-sn-glycerol dioctadecanoyl  (cytosol)

67. stearoyl-UDP-glucosyltransferase (monoglucosyl)
   UDP-glucose + 1,2-Diacyl-sn-glycerol dioctadecanoyl → UDP + Monoglucosyl-1,2 distearoylglycerol  (cytosol)

68. stearoyl-UDP-glucosyltransferase (diglucosyl)
   UDP-glucose + Monoglucosyl-1,2 distearoylglycerol → UDP + Diglucosyl-1,2 distearoylglycerol  (cytosol)

69. stearoyl-lipoteichoic acid synthesis (n=24), linked, unsubstituted, EC 2.7.8.12
   24 CDPglycerol + Diglucosyl-1,2 distearoylglycerol → 24 CMP + 24 H+ + Stearoyllipoteichoic acid (n=24), linked, unsubstituted  (cytosol)

70. stearoyl-lipoteichoic acid synthesis (n=24), linked, glucose substituted, EC 2.4.1.52
   24 UDP-glucose + Stearoyllipoteichoic acid (n=24), linked, unsubstituted ⇌ 24 UDP + Stearoyllipoteichoic acid (n=24), linked, glucose substituted  (cytosol)
   Genes: 1590_._154_._peg_._2896 or 1590_._154_._peg_._2901 or 1590_._154_._peg_._2902 or 1590_._154_._peg_._2903

71. stearoyl-lipoteichoic acid synthesis (n=24), unlinked, D-alanine substituted
   24 ATP + 24 D-Alanine + Stearoyllipoteichoic acid (n=24), linked, unsubstituted → 24 PPi + 24 AMP + 48 H+ + Stearoyllipoteichoic acid (n=24), linked, D-alanine substituted  (cytosol)
   Genes: 1590_._154_._peg_._509

72. stearoyl-lipoteichoic acid synthesis (n=24), linked, N-acetylglucosamine substituted, EC 2.7.8.-
   24 UDP-N-acetylglucosamine + Stearoyllipoteichoic acid (n=24), linked, unsubstituted → 24 UDP + Stearoyllipoteichoic acid (n=24), linked, N-acetyl-D-glucosamine  (cytosol)

73. isoheptadecanoyl-glycerol-3-phosphate O-acyltransferase, EC 2.3.1.15
   Glycerol-3-phosphate + fa11coa → CoA + 1-isoheptadecanoyl-sn-glycerol 3-phosphate  (cytosol)

74. isoheptadecanoyl-1-acylglycerol-3-phosphate O-acyltransferase, EC 2.3.1.51
   fa11coa + 1-isoheptadecanoyl-sn-glycerol 3-phosphate → CoA + H+ + 1,2-diisoheptadecanoyl-sn-glycerol 3-phosphate  (cytosol)

75. isoheptadecanoyl-phosphatidate cytidylyltransferase, EC 2.7.7.41
   CTP + 1,2-diisoheptadecanoyl-sn-glycerol 3-phosphate ⇌ PPi + H+ + CDP-1,2-diisoheptadecanoylglycerol  (cytosol)
   Genes: 1590_._154_._peg_._541

76. isoheptadecanoyl-CDPdiacylglycerol-serine O-phosphatidyltransferase, EC 2.7.8.8
   L-Serine + CDP-1,2-diisoheptadecanoylglycerol → CMP + 2 H+ + Diisoheptadecanoylphosphatidylserine  (cytosol)

77. isoheptadecanoyl-phosphatidylserine decarboxylase, EC 4.1.1.65
   2 H+ + Diisoheptadecanoylphosphatidylserine → CO2 + Diisoheptadecanoylphosphatidylethanolamine  (cytosol)

78. isoheptadecanoyl-phosphatidic acid phosphatase, EC 3.1.3.4
   H2O + 1,2-diisoheptadecanoyl-sn-glycerol 3-phosphate → Phosphate + H+ + 1,2-Diisoheptadecanoyl-sn-glycerol  (cytosol)

79. isoheptadecanoyl-UDP-glucosyltransferase (monoglucosyl)
   UDP-glucose + 1,2-Diisoheptadecanoyl-sn-glycerol → UDP + Monoglucosyl-1,2 diisoheptadecanoylglycerol  (cytosol)

80. isoheptadecanoyl-UDP-glucosyltransferase (diglucosyl)
   UDP-glucose + Monoglucosyl-1,2 diisoheptadecanoylglycerol → UDP + Diglucosyl-1,2 diisoheptadecanoylglycerol  (cytosol)

81. isoheptadecanoyl-lipoteichoic acid synthesis (n=24), linked, unsubstituted, EC 2.7.8.12
   24 CDPglycerol + Diglucosyl-1,2 diisoheptadecanoylglycerol → 24 CMP + 24 H+ + Isoheptadecanoyllipoteichoic acid (n=24), linked, unsubstituted  (cytosol)

82. isoheptadecanoyl-lipoteichoic acid synthesis (n=24), linked, glucose substituted, EC 2.4.1.52
   24 UDP-glucose + Isoheptadecanoyllipoteichoic acid (n=24), linked, unsubstituted ⇌ 24 UDP + Isoheptadecanoyllipoteichoic acid (n=24), linked, glucose substituted  (cytosol)
   Genes: 1590_._154_._peg_._2896 or 1590_._154_._peg_._2901 or 1590_._154_._peg_._2902 or 1590_._154_._peg_._2903

83. isoheptadecanoyl-lipoteichoic acid synthesis (n=24), unlinked, D-alanine substituted
   24 ATP + 24 D-Alanine + Isoheptadecanoyllipoteichoic acid (n=24), linked, unsubstituted → 24 PPi + 24 AMP + 48 H+ + Isoheptadecanoyllipoteichoic acid (n=24), linked, D-alanine substituted  (cytosol)
   Genes: 1590_._154_._peg_._509

84. isoheptadecanoyl-lipoteichoic acid synthesis (n=24), linked, N-acetylglucosamine substituted, EC 2.7.8.-
   24 UDP-N-acetylglucosamine + Isoheptadecanoyllipoteichoic acid (n=24), linked, unsubstituted → 24 UDP + Isoheptadecanoyllipoteichoic acid (n=24), linked, N-acetyl-D-glucosamine  (cytosol)

85. anteisoheptadecanoyl-CDPdiacylglycerol-serine O-phosphatidyltransferase, EC 2.7.8.8
   L-Serine + CDP-1,2-dianteisoheptadecanoylglycerol → CMP + 2 H+ + Dianteisoheptadecanoylphosphatidylserine  (cytosol)

86. anteisoheptadecanoyl-phosphatidylserine decarboxylase, EC 4.1.1.65
   2 H+ + Dianteisoheptadecanoylphosphatidylserine → CO2 + Dianteisoheptadecanoylphosphatidylethanolamine  (cytosol)

87. anteisoheptadecanoyl-phosphatidic acid phosphatase, EC 3.1.3.4
   H2O + 1,2-dianteisoheptadecanoyl-sn-glycerol 3-phosphate → Phosphate + H+ + 1,2-Dianteisoheptadecanoyl-sn-glycerol  (cytosol)

88. anteisoheptadecanoyl-UDP-glucosyltransferase (monoglucosyl)
   UDP-glucose + 1,2-Dianteisoheptadecanoyl-sn-glycerol → UDP + Monoglucosyl-1,2 dianteisoheptadecanoylglycerol  (cytosol)

89. anteisoheptadecanoyl-UDP-glucosyltransferase (diglucosyl)
   UDP-glucose + Monoglucosyl-1,2 dianteisoheptadecanoylglycerol → UDP + Diglucosyl-1,2 dianteisoheptadecanoylglycerol  (cytosol)

90. anteisoheptadecanoyl-lipoteichoic acid synthesis (n=24), linked, unsubstituted, EC 2.7.8.12
   24 CDPglycerol + Diglucosyl-1,2 dianteisoheptadecanoylglycerol → 24 CMP + 24 H+ + Anteisoheptadecanoyllipoteichoic acid (n=24), linked, unsubstituted  (cytosol)

91. anteisoheptadecanoyl-lipoteichoic acid synthesis (n=24), linked, glucose substituted, EC 2.4.1.52
   24 UDP-glucose + Anteisoheptadecanoyllipoteichoic acid (n=24), linked, unsubstituted ⇌ 24 UDP + Anteisoheptadecanoyllipoteichoic acid (n=24), linked, glucose substituted  (cytosol)
   Genes: 1590_._154_._peg_._2896 or 1590_._154_._peg_._2901 or 1590_._154_._peg_._2902 or 1590_._154_._peg_._2903

92. anteisoheptadecanoyl-lipoteichoic acid synthesis (n=24), unlinked, D-alanine substituted
   24 ATP + 24 D-Alanine + Anteisoheptadecanoyllipoteichoic acid (n=24), linked, unsubstituted → 24 PPi + 24 AMP + 48 H+ + Anteisoheptadecanoyllipoteichoic acid (n=24), linked, D-alanine substituted  (cytosol)
   Genes: 1590_._154_._peg_._509

93. anteisoheptadecanoyl-lipoteichoic acid synthesis (n=24), linked, N-acetylglucosamine substituted, EC 2.7.8.-
   24 UDP-N-acetylglucosamine + Anteisoheptadecanoyllipoteichoic acid (n=24), linked, unsubstituted → 24 UDP + Anteisoheptadecanoyllipoteichoic acid (n=24), linked, N-acetyl-D-glucosamine  (cytosol)

94. 12-methyl-tetra-decanoyl-ACP:[acyl-carrier-protein] transferase, EC 2.3.1.0
   CoA + 2 H+ + 12-methyl-tetra-decanoyl-ACP ⇌ fa4coa + ACP  (cytosol)
   Genes: 1590_._154_._peg_._206

95. 12-methyl-tridecanoyl-ACP:[acyl-carrier-protein] transferase, EC 2.3.1.0
   CoA + 2 H+ + 12-methyl-tridecanoyl-ACP ⇌ fa1coa + ACP  (cytosol)
   Genes: 1590_._154_._peg_._206

96. 15-methyl-hexa-decanoyl-ACP:[acyl-carrier-protein] transferase, EC 2.3.1.0
   CoA + 2 H+ + 15-methyl-hexa-decanoyl-ACP ⇌ fa11coa + ACP  (cytosol)
   Genes: 1590_._154_._peg_._206

97. 14-methyl-pentadecanoyl-ACP:[acyl-carrier-protein] transferase, EC 2.3.1.0
   CoA + 2 H+ + 14-methyl-pentadecanoyl-ACP ⇌ fa6coa + ACP  (cytosol)
   Genes: 1590_._154_._peg_._206

98. 3-methylbutanoyl-CoA:[acyl-carrier-protein] transferase, EC 2.3.1.0
   Isovaleryl-CoA + ACP ⇌ CoA + H+ + isovaleryl-ACP  (cytosol)
   Genes: 1590_._154_._peg_._206

99. 3-methylbutanoyl-ACP:malonyl-[acyl-carrier-protein] C-acyltransferase (decarboxylating), EC 2.3.1.0
   Malonyl-acyl-carrierprotein- + isovaleryl-ACP → CO2 + ACP + 5-methyl-3-oxo-hexanoyl-ACP  (cytosol)
   Genes: (1590_._154_._peg_._204 or 1590_._154_._peg_._2353) and 1590_._154_._peg_._208

100. 5-methyl-3-oxo-hexanoyl-ACP:NADP+ oxidoreductase, EC 1.1.1.0
   NADPH + H+ + 5-methyl-3-oxo-hexanoyl-ACP → NADP + 5-methyl-3-hydroxy-hexanoyl-ACP  (cytosol)

101. 5-methyl-3-hydroxy-hexanoyl-ACP hydro-lyase, EC 4.2.1.0
   5-methyl-3-hydroxy-hexanoyl-ACP → H2O + 5-methyl-trans-hex-2-enoyl-ACP  (cytosol)

102. 5-methyl-trans-hex-2-enoyl-ACP:NAD+ oxidoreductase (A-specific), EC 1.3.1.0
   NADH + H+ + 5-methyl-trans-hex-2-enoyl-ACP → NAD + 5-methyl-hexanoyl-ACP  (cytosol)
   Genes: 1590_._154_._peg_._214

103. 5-methyl-hexanoyl-ACP:malonyl-[acyl-carrier-protein] C-acyltransferase (decarboxylating), EC 2.3.1.0
   Malonyl-acyl-carrierprotein- + 5-methyl-hexanoyl-ACP → CO2 + ACP + 7-methyl-3-oxo-octanoyl-ACP  (cytosol)
   Genes: (1590_._154_._peg_._204 or 1590_._154_._peg_._2353) and 1590_._154_._peg_._208

104. 7-methyl-3-oxo-octanoyl-ACP:NADP+ oxidoreductase, EC 1.1.1.0
   NADPH + H+ + 7-methyl-3-oxo-octanoyl-ACP → NADP + 7-methyl-3-hydroxy-octanoyl-ACP  (cytosol)

105. 7-methyl-3-hydroxy-octanoyl-ACP hydro-lyase, EC 4.2.1.0
   7-methyl-3-hydroxy-octanoyl-ACP → H2O + 7-methyl-trans-oct-2-enoyl-ACP  (cytosol)

106. 7-methyl-trans-oct-2-enoyl-ACP:NAD+ oxidoreductase (A-specific), EC 1.3.1.0
   NADH + H+ + 7-methyl-trans-oct-2-enoyl-ACP → NAD + 7-methyl-octanoyl-ACP  (cytosol)
   Genes: 1590_._154_._peg_._214

107. 7-methyl-octanoyl-ACP:malonyl-[acyl-carrier-protein] C-acyltransferase (decarboxylating), EC 2.3.1.0
   Malonyl-acyl-carrierprotein- + 7-methyl-octanoyl-ACP → CO2 + ACP + 9-methyl-3-oxo-decanoyl-ACP  (cytosol)
   Genes: (1590_._154_._peg_._204 or 1590_._154_._peg_._2353) and 1590_._154_._peg_._208

108. 9-methyl-3-oxo-decanoyl-ACP:NADP+ oxidoreductase, EC 1.1.1.0
   NADPH + H+ + 9-methyl-3-oxo-decanoyl-ACP → NADP + 9-methyl-3-hydroxy-decanoyl-ACP  (cytosol)

109. 9-methyl-3-hydroxy-decanoyl-ACP hydro-lyase, EC 4.2.1.0
   9-methyl-3-hydroxy-decanoyl-ACP → H2O + 9-methyl-trans-dec-2-enoyl-ACP  (cytosol)

110. 9-methyl-trans-dec-2-enoyl-ACP:NAD+ oxidoreductase (A-specific), EC 1.3.1.0
   NADH + H+ + 9-methyl-trans-dec-2-enoyl-ACP → NAD + 9-methyl-decanoyl-ACP  (cytosol)
   Genes: 1590_._154_._peg_._214

111. 9-methyl-decanoyl-ACP:malonyl-[acyl-carrier-protein] C-acyltransferase (decarboxylating), EC 2.3.1.0
   Malonyl-acyl-carrierprotein- + 9-methyl-decanoyl-ACP → CO2 + ACP + 11-methyl-3-oxo-dodecanoyl-ACP  (cytosol)
   Genes: (1590_._154_._peg_._204 or 1590_._154_._peg_._2353) and 1590_._154_._peg_._208

112. 11-methyl-3-oxo-dodecanoyl-ACP:NADP+ oxidoreductase, EC 1.1.1.0
   NADPH + H+ + 11-methyl-3-oxo-dodecanoyl-ACP → NADP + 11-methyl-3-hydroxy-dodecanoyl-ACP  (cytosol)

113. 11-methyl-3-hydroxy-dodecanoyl-ACP hydro-lyase, EC 4.2.1.0
   11-methyl-3-hydroxy-dodecanoyl-ACP → H2O + 11-methyl-trans-dodec-2-enoyl-ACP  (cytosol)

114. 11-methyl-trans-dodec-2-enoyl-ACP:NAD+ oxidoreductase (A-specific), EC 1.3.1.0
   NADH + H+ + 11-methyl-trans-dodec-2-enoyl-ACP → NAD + 11-methyl-dodecanoyl-ACP  (cytosol)
   Genes: 1590_._154_._peg_._214

115. 11-methyl-dodecanoyl-ACP:malonyl-[acyl-carrier-protein] C-acyltransferase (decarboxylating), EC 2.3.1.0
   Malonyl-acyl-carrierprotein- + 11-methyl-dodecanoyl-ACP → CO2 + ACP + 13-methyl-3-oxo-tetra-decanoyl-ACP  (cytosol)
   Genes: (1590_._154_._peg_._204 or 1590_._154_._peg_._2353) and 1590_._154_._peg_._208

116. 13-methyl-3-oxo-tetra-decanoyl-ACP:NADP+ oxidoreductase, EC 1.1.1.0
   NADPH + H+ + 13-methyl-3-oxo-tetra-decanoyl-ACP → NADP + 13-methyl-3-hydroxy-tetra-decanoyl-ACP  (cytosol)

117. 13-methyl-3-hydroxy-tetra-decanoyl-ACP hydro-lyase, EC 4.2.1.0
   13-methyl-3-hydroxy-tetra-decanoyl-ACP → H2O + 13-methyl-trans-tetra-dec-2-enoyl-ACP  (cytosol)

118. 13-methyl-trans-tetra-dec-2-enoyl-ACP:NAD+ oxidoreductase (A-specific), EC 1.3.1.0
   NADH + H+ + 13-methyl-trans-tetra-dec-2-enoyl-ACP → NAD + 13-methyl-tetra-decanoyl-ACP  (cytosol)
   Genes: 1590_._154_._peg_._214

119. 13-methyl-tetra-decanoyl-ACP:malonyl-[acyl-carrier-protein] C-acyltransferase (decarboxylating), EC 2.3.1.0
   Malonyl-acyl-carrierprotein- + 13-methyl-tetra-decanoyl-ACP → CO2 + ACP + 15-methyl-3-oxo-hexa-decanoyl-ACP  (cytosol)
   Genes: (1590_._154_._peg_._204 or 1590_._154_._peg_._2353) and 1590_._154_._peg_._208

120. 15-methyl-3-oxo-hexa-decanoyl-ACP:NADP+ oxidoreductase, EC 1.1.1.0
   NADPH + H+ + 15-methyl-3-oxo-hexa-decanoyl-ACP → NADP + 15-methyl-3-hydroxy-hexa-decanoyl-ACP  (cytosol)

121. 15-methyl-3-hydroxy-hexa-decanoyl-ACP hydro-lyase, EC 4.2.1.0
   15-methyl-3-hydroxy-hexa-decanoyl-ACP → H2O + 15-methyl-trans-hexa-dec-2-enoyl-ACP  (cytosol)

122. 15-methyl-trans-hexa-dec-2-enoyl-ACP:NAD+ oxidoreductase (A-specific), EC 1.3.1.0
   NADH + H+ + 15-methyl-trans-hexa-dec-2-enoyl-ACP → NAD + 15-methyl-hexa-decanoyl-ACP  (cytosol)
   Genes: 1590_._154_._peg_._214

123. 4-methyl-3-oxo-hexanoyl-ACP:NADP+ oxidoreductase, EC 1.1.1.0
   NADPH + H+ + 4-methyl-3-oxo-hexanoyl-ACP → NADP + 4-methyl-3-hydroxy-hexanoyl-ACP  (cytosol)

124. 4-methyl-3-hydroxy-hexanoyl-ACP hydro-lyase, EC 4.2.1.0
   4-methyl-3-hydroxy-hexanoyl-ACP → H2O + 4-methyl-trans-hex-2-enoyl-ACP  (cytosol)

125. 4-methyl-trans-hex-2-enoyl-ACP:NAD+ oxidoreductase (A-specific), EC 1.3.1.0
   NADH + H+ + 4-methyl-trans-hex-2-enoyl-ACP → NAD + 4-methyl-hexanoyl-ACP  (cytosol)
   Genes: 1590_._154_._peg_._214

126. 4-methyl-hexanoyl-ACP:malonyl-[acyl-carrier-protein] C-acyltransferase (decarboxylating), EC 2.3.1.0
   Malonyl-acyl-carrierprotein- + 4-methyl-hexanoyl-ACP → CO2 + ACP + 6-methyl-3-oxo-octanoyl-ACP  (cytosol)
   Genes: (1590_._154_._peg_._204 or 1590_._154_._peg_._2353) and 1590_._154_._peg_._208

127. 6-methyl-3-oxo-octanoyl-ACP:NADP+ oxidoreductase, EC 1.1.1.0
   NADPH + H+ + 6-methyl-3-oxo-octanoyl-ACP → NADP + 6-methyl-3-hydroxy-octanoyl-ACP  (cytosol)

128. 6-methyl-3-hydroxy-octanoyl-ACP hydro-lyase, EC 4.2.1.0
   6-methyl-3-hydroxy-octanoyl-ACP → H2O + 6-methyl-trans-oct-2-enoyl-ACP  (cytosol)

129. 6-methyl-trans-oct-2-enoyl-ACP:NAD+ oxidoreductase (A-specific), EC 1.3.1.0
   NADH + H+ + 6-methyl-trans-oct-2-enoyl-ACP → NAD + 6-methyl-octanoyl-ACP  (cytosol)
   Genes: 1590_._154_._peg_._214

130. 6-methyl-octanoyl-ACP:malonyl-[acyl-carrier-protein] C-acyltransferase (decarboxylating), EC 2.3.1.0
   Malonyl-acyl-carrierprotein- + 6-methyl-octanoyl-ACP → CO2 + ACP + 8-methyl-3-oxo-decanoyl-ACP  (cytosol)
   Genes: (1590_._154_._peg_._204 or 1590_._154_._peg_._2353) and 1590_._154_._peg_._208

131. 8-methyl-3-oxo-decanoyl-ACP:NADP+ oxidoreductase, EC 1.1.1.0
   NADPH + H+ + 8-methyl-3-oxo-decanoyl-ACP → NADP + 8-methyl-3-hydroxy-decanoyl-ACP  (cytosol)

132. 8-methyl-3-hydroxy-decanoyl-ACP hydro-lyase, EC 4.2.1.0
   8-methyl-3-hydroxy-decanoyl-ACP → H2O + 8-methyl-trans-dec-2-enoyl-ACP  (cytosol)

133. 8-methyl-trans-dec-2-enoyl-ACP:NAD+ oxidoreductase (A-specific), EC 1.3.1.0
   NADH + H+ + 8-methyl-trans-dec-2-enoyl-ACP → NAD + 8-methyl-decanoyl-ACP  (cytosol)
   Genes: 1590_._154_._peg_._214

134. 8-methyl-decanoyl-ACP:malonyl-[acyl-carrier-protein] C-acyltransferase (decarboxylating), EC 2.3.1.0
   Malonyl-acyl-carrierprotein- + 8-methyl-decanoyl-ACP → CO2 + ACP + 10-methyl-3-oxo-dodecanoyl-ACP  (cytosol)
   Genes: (1590_._154_._peg_._204 or 1590_._154_._peg_._2353) and 1590_._154_._peg_._208

135. 10-methyl-3-oxo-dodecanoyl-ACP:NADP+ oxidoreductase, EC 1.1.1.0
   NADPH + H+ + 10-methyl-3-oxo-dodecanoyl-ACP → NADP + 10-methyl-3-hydroxy-dodecanoyl-ACP  (cytosol)

136. 10-methyl-3-hydroxy-dodecanoyl-ACP hydro-lyase, EC 4.2.1.0
   10-methyl-3-hydroxy-dodecanoyl-ACP → H2O + 10-methyl-trans-dodec-2-enoyl-ACP  (cytosol)

137. 10-methyl-trans-dodec-2-enoyl-ACP:NAD+ oxidoreductase (A-specific), EC 1.3.1.0
   NADH + H+ + 10-methyl-trans-dodec-2-enoyl-ACP → NAD + 10-methyl-dodecanoyl-ACP  (cytosol)
   Genes: 1590_._154_._peg_._214

138. 10-methyl-dodecanoyl-ACP:malonyl-[acyl-carrier-protein] C-acyltransferase (decarboxylating), EC 2.3.1.0
   Malonyl-acyl-carrierprotein- + 10-methyl-dodecanoyl-ACP → CO2 + ACP + 12-methyl-3-oxo-tetra-decanoyl-ACP  (cytosol)
   Genes: (1590_._154_._peg_._204 or 1590_._154_._peg_._2353) and 1590_._154_._peg_._208

139. 12-methyl-3-oxo-tetra-decanoyl-ACP:NADP+ oxidoreductase, EC 1.1.1.0
   NADPH + H+ + 12-methyl-3-oxo-tetra-decanoyl-ACP → NADP + 12-methyl-3-hydroxy-tetra-decanoyl-ACP  (cytosol)